One subsystem of 149 (SBRG/bigg_models), a genome-scale metabolic model of an organism or community that the file does not name: 51 reactions and 90 genes.

1. ATP synthase (four protons for one ATP) (periplasm), EC 3.6.3.14
   ADP [cytosol] + 4 H+ [periplasm] + Phosphate [cytosol] <-> H2O [cytosol] + 3 H+ [cytosol] + ATP [cytosol]
   Genes: ((ECSP_4786 and ECSP_4787 and ECSP_4788) and (ECSP_4781 and ECSP_4782 and ECSP_4783 and ECSP_4784 and ECSP_4785) and ECSP_4789) or ((ECSP_4786 and ECSP_4787 and ECSP_4788) and (ECSP_4781 and ECSP_4782 and ECSP_4783 and ECSP_4784 and ECSP_4785))

2. Gamma-butyrobetainyl-CoA: carnitine CoA transferase, EC 2.8.3.21
   L-Carnitine + gamma-butyrobetainyl-CoA <-> gamma-butyrobetaine + L-Carnitinyl-CoA  (cytosol)
   Genes: ECSP_0041

3. Carnitine-CoA racemase, EC 5.1.1
   L-Carnitinyl-CoA <-> D-carnitinyl-CoA  (cytosol)
   Genes: ECSP_0039

4. Crotonobetainyl-CoA: carnitine CoA transferase, EC 2.8.3.21
   L-Carnitine + crotonobetainyl-CoA <-> L-Carnitinyl-CoA + crotonobetaine  (cytosol)
   Genes: ECSP_0041

5. Carnityl-CoA dehydratse, EC 4.2.1.149
   L-Carnitinyl-CoA <-> H2O + crotonobetainyl-CoA  (cytosol)
   Genes: ECSP_0039

6. Crotonobetaine-CoA Ligase
   crotonobetaine + Coenzyme A + ATP -> crotonobetainyl-CoA + ADP + Phosphate  (cytosol)
   Genes: ECSP_0040

7. Carnitine-CoA Ligase
   L-Carnitine + Coenzyme A + ATP -> L-Carnitinyl-CoA + ADP + Phosphate  (cytosol)
   Genes: ECSP_0040

8. D-Carnitine-CoA Ligase
   ATP + D-Carnitine + Coenzyme A -> D-carnitinyl-CoA + Phosphate + ADP  (cytosol)
   Genes: ECSP_0040

9. Cytochrome oxidase bd (ubiquinol-8: 2 protons) (periplasm)
   Ubiquinol-8 [cytosol] + 2 H+ [cytosol] + 0.5 O2 [cytosol] -> 2 H+ [periplasm] + Ubiquinone-8 [cytosol] + H2O [cytosol]
   Genes: (ECSP_1146 and ECSP_1147) or (ECSP_0786 and ECSP_0787)

10. Cytochrome oxidase bo3 (ubiquinol-8: 4 protons) (periplasm)
   Ubiquinol-8 [cytosol] + 4 H+ [cytosol] + 0.5 O2 [cytosol] -> H2O [cytosol] + 4 H+ [periplasm] + Ubiquinone-8 [cytosol]
   Genes: ECSP_0497 and ECSP_0498 and ECSP_0499 and ECSP_0500

11. Formate dehydrogenase (quinone-8) (periplasm)
   2 H+ [cytosol] + Formate [periplasm] + Ubiquinone-8 [cytosol] -> Ubiquinol-8 [cytosol] + H+ [periplasm] + CO2 [periplasm]
   Genes: (ECSP_4950 and ECSP_4951 and fdnG) or (fdnG and ECSP_1959 and ECSP_1960)

12. Glycerol-3-phosphate dehydrogenase (ubiquinone-8)
   Glycerol 3-phosphate + Ubiquinone-8 -> Ubiquinol-8 + Dihydroxyacetone phosphate  (cytosol)
   Genes: (ECSP_3116 and ECSP_3117 and ECSP_3118) or ECSP_4378

13. Glucose dehydrogenase (ubiquinone-8 as acceptor) (periplasm)
   D-Glucose [periplasm] + H2O [periplasm] + Ubiquinone-8 [cytosol] -> Ubiquinol-8 [cytosol] + H+ [periplasm] + D-Gluconate [periplasm]
   Genes: ECSP_0125 or ECSP_0937

14. Hydrogenase (ubiquinone-8: 2 protons) (periplasm)
   2 H+ [cytosol] + H2 [cytosol] + Ubiquinone-8 [cytosol] -> Ubiquinol-8 [cytosol] + 2 H+ [periplasm]
   Genes: (ECSP_1140 and ECSP_1141 and ECSP_1142) or (ECSP_3973 and ECSP_3974 and ECSP_3975 and ECSP_3976) or (ECSP_3667 and ECSP_3668 and ECSP_3426 and ECSP_3670 and ECSP_3671 and ECSP_3672)

15. L-LACD2
   L-Lactate + Ubiquinone-8 -> Ubiquinol-8 + Pyruvate  (cytosol)
   Genes: ECSP_4602 or (ECSP_0353 and ECSP_0354 and ECSP_0355)

16. Pyruvate oxidase
   H2O + Ubiquinone-8 + Pyruvate -> Ubiquinol-8 + CO2 + Acetate  (cytosol)
   Genes: ECSP_0976

17. D-lactate dehydrogenase
   D-Lactate + Ubiquinone-8 -> Ubiquinol-8 + Pyruvate  (cytosol)
   Genes: ECSP_3005

18. NADH dehydrogenase (ubiquinone-8 & 3 protons) (periplasm), EC 1.6.5.3
   Nicotinamide adenine dinucleotide - reduced [cytosol] + Ubiquinone-8 [cytosol] + 4 H+ [cytosol] -> Ubiquinol-8 [cytosol] + 3 H+ [periplasm] + Nicotinamide adenine dinucleotide [cytosol]
   Genes: ECSP_3150 and ECSP_3151 and ECSP_3152 and ECSP_3153 and ECSP_3154 and ECSP_3155 and ECSP_3156 and ECSP_3157 and ECSP_3158 and ECSP_3159 and ECSP_3160 and ECSP_3161 and ECSP_3162

19. NADH dehydrogenase (ubiquinone-8 )
   H+ + Ubiquinone-8 + Nicotinamide adenine dinucleotide - reduced -> Ubiquinol-8 + Nicotinamide adenine dinucleotide  (cytosol)
   Genes: ECSP_1411

20. NADPH Quinone Reductase (Ubiquinone-8)
   H+ + Nicotinamide adenine dinucleotide phosphate - reduced + Ubiquinone-8 -> Ubiquinol-8 + Nicotinamide adenine dinucleotide phosphate  (cytosol)
   Genes: ECSP_4001

21. NAD transhydrogenase, EC 1.6.1.1, 1.6.1.2, 1.6.1.3
   Nicotinamide adenine dinucleotide phosphate - reduced + Nicotinamide adenine dinucleotide -> Nicotinamide adenine dinucleotide - reduced + Nicotinamide adenine dinucleotide phosphate  (cytosol)
   Genes: ECSP_5031 or (ECSP_2166 and ECSP_2167)

22. Nitrate reductase (Ubiquinol-8) (periplasm)
   Ubiquinol-8 [cytosol] + Nitrate [cytosol] + 2 H+ [cytosol] -> H2O [cytosol] + Ubiquinone-8 [cytosol] + 2 H+ [periplasm] + Nitrite [cytosol]
   Genes: (ECSP_1949 and ECSP_1950 and ECSP_1618 and ECSP_1617) or (ECSP_1617 and ECSP_1618 and ECSP_1619 and ECSP_1620)

23. Nitrite Reductase (NADH), EC 1.7.1.15, 1.7.1.4
   3 Nicotinamide adenine dinucleotide - reduced + Nitrite + 5 H+ -> Ammonium + 3 Nicotinamide adenine dinucleotide + 2 H2O  (cytosol)
   Genes: ECSP_4323 and ECSP_4324

24. PPK2r
   Diphosphate + ATP <-> Inorganic triphosphate + ADP  (cytosol)
   Genes: ECSP_3440

25. PPKr
   ATP + Phosphate <-> ADP + Diphosphate  (cytosol)
   Genes: ECSP_3440

26. Quinol monooxygenase (Ubiquinol-8)
   Ubiquinol-8 + 2 O2 -> 2 H+ + Ubiquinone-8 + 2 Superoxide anion  (cytosol)
   Genes: ECSP_4002

27. Succinate dehydrogenase (irreversible)
   Succinate + Ubiquinone-8 -> Ubiquinol-8 + Fumarate  (cytosol)
   Genes: ECSP_0763 and ECSP_0764 and ECSP_0765 and ECSP_0766

28. NAD(P) transhydrogenase (periplasm), EC 1.6.1.1
   2 H+ [periplasm] + Nicotinamide adenine dinucleotide - reduced [cytosol] + Nicotinamide adenine dinucleotide phosphate [cytosol] -> Nicotinamide adenine dinucleotide [cytosol] + 2 H+ [cytosol] + Nicotinamide adenine dinucleotide phosphate - reduced [cytosol]
   Genes: ECSP_2166 and ECSP_2167

29. Thioredoxin reductase (NADPH), EC 1.6.4.5, 1.8.1.9
   Oxidized thioredoxin + Nicotinamide adenine dinucleotide phosphate - reduced + H+ -> Reduced thioredoxin + Nicotinamide adenine dinucleotide phosphate  (cytosol)
   Genes: (ECSP_4829 and ECSP_0993) or (ECSP_0993 and ECSP_3529)

30. Cytochrome oxidase bd (menaquinol-8: 2 protons) (periplasm)
   2 H+ [cytosol] + Menaquinol 8 [cytosol] + 0.5 O2 [cytosol] -> Menaquinone 8 [cytosol] + 2 H+ [periplasm] + H2O [cytosol]
   Genes: ECSP_1146 and ECSP_1147

31. Formate Dehydrogenase (menaquinone-8) (periplasm)
   Menaquinone 8 [cytosol] + Formate [periplasm] + 2 H+ [cytosol] -> Menaquinol 8 [cytosol] + H+ [periplasm] + CO2 [periplasm]
   Genes: (fdnG and ECSP_1959 and ECSP_1960) or (ECSP_4950 and ECSP_4951 and fdnG)

32. Dimethyl sulfoxide reductase (Menaquinol 8)
   Menaquinol 8 + Dimethyl sulfoxide -> H2O + Dimethyl sulfide + Menaquinone 8  (cytosol)
   Genes: ECSP_0999 and ECSP_1000 and ECSP_1001

33. Glycerol-3-phosphate dehydrogenase (menaquinone-8)
   Menaquinone 8 + Glycerol 3-phosphate -> Menaquinol 8 + Dihydroxyacetone phosphate  (cytosol)
   Genes: ECSP_3116 and ECSP_3117 and ECSP_3118

34. Nitrate reductase (Menaquinol-8) (periplasm)
   Nitrate [cytosol] + 2 H+ [cytosol] + Menaquinol 8 [cytosol] -> H2O [cytosol] + 2 H+ [periplasm] + Nitrite [cytosol] + Menaquinone 8 [cytosol]
   Genes: (ECSP_1949 and ECSP_1950 and ECSP_1618 and ECSP_1617) or (ECSP_1617 and ECSP_1618 and ECSP_1619 and ECSP_1620)

35. Hydrogenase (menaquinone8: 2 protons) (periplasm)
   Menaquinone 8 [cytosol] + H2 [cytosol] + 2 H+ [cytosol] -> Menaquinol 8 [cytosol] + 2 H+ [periplasm]
   Genes: (ECSP_1140 and ECSP_1141 and ECSP_1142) or (ECSP_3973 and ECSP_3974 and ECSP_3975 and ECSP_3976)

36. Quinol monooxygenase (menaquinol 8)
   Menaquinol 8 + 2 O2 -> Menaquinone 8 + 2 Superoxide anion + 2 H+  (cytosol)
   Genes: ECSP_4002

37. L-LACD3
   L-Lactate + Menaquinone 8 -> Menaquinol 8 + Pyruvate  (cytosol)
   Genes: ECSP_4602 or (ECSP_0353 and ECSP_0354 and ECSP_0355)

38. Trimethylamine N-oxide reductase (menaquinol 8)
   Menaquinol 8 + H+ + Trimethylamine N-oxide -> Menaquinone 8 + trimethylamine + H2O  (cytosol)
   Genes: ECSP_0999 and ECSP_1000 and ECSP_1001

39. NADH dehydrogenase (menaquinone-8 & 0 protons)
   H+ + Nicotinamide adenine dinucleotide - reduced + Menaquinone 8 -> Menaquinol 8 + Nicotinamide adenine dinucleotide  (cytosol)
   Genes: ECSP_1411

40. Trimethylamine N-oxide reductase (menaquinol 8) (periplasm)
   Menaquinol 8 [cytosol] + Trimethylamine N-oxide [periplasm] + H+ [periplasm] -> trimethylamine [periplasm] + Menaquinone 8 [cytosol] + H2O [periplasm]
   Genes: ECSP_1165 and ECSP_1166

41. NADH dehydrogenase (menaquinone-8 & 3 protons) (periplasm), EC 1.6.5.3
   Menaquinone 8 [cytosol] + Nicotinamide adenine dinucleotide - reduced [cytosol] + 4 H+ [cytosol] -> Menaquinol 8 [cytosol] + 3 H+ [periplasm] + Nicotinamide adenine dinucleotide [cytosol]
   Genes: ECSP_3150 and ECSP_3151 and ECSP_3152 and ECSP_3153 and ECSP_3154 and ECSP_3155 and ECSP_3156 and ECSP_3157 and ECSP_3158 and ECSP_3159 and ECSP_3160 and ECSP_3161 and ECSP_3162

42. Dimethyl sulfoxide reductase (Menaquinol 8) (periplasm)
   Menaquinol 8 [cytosol] + Dimethyl sulfoxide [periplasm] -> Menaquinone 8 [cytosol] + H2O [periplasm] + Dimethyl sulfide [periplasm]

43. NADPH Quinone Reductase (Menaquinone-8)
   H+ + Nicotinamide adenine dinucleotide phosphate - reduced + Menaquinone 8 -> Menaquinol 8 + Nicotinamide adenine dinucleotide phosphate  (cytosol)
   Genes: ECSP_4001

44. Dimethyl sulfoxide reductase (Demethylmenaquinol 8)
   Dimethyl sulfoxide + 2-Demethylmenaquinol 8 -> Dimethyl sulfide + 2-Demethylmenaquinone 8 + H2O  (cytosol)
   Genes: ECSP_0999 and ECSP_1000 and ECSP_1001

45. Glycerol-3-phosphate dehydrogenase (demethylmenaquinone-8), EC 1.1.99.5
   Glycerol 3-phosphate + 2-Demethylmenaquinone 8 -> Dihydroxyacetone phosphate + 2-Demethylmenaquinol 8  (cytosol)
   Genes: ECSP_3116 and ECSP_3117 and ECSP_3118

46. Trimethylamine N-oxide reductase (demethylmenaquinol 8)
   H+ + Trimethylamine N-oxide + 2-Demethylmenaquinol 8 -> trimethylamine + 2-Demethylmenaquinone 8 + H2O  (cytosol)
   Genes: ECSP_0999 and ECSP_1000 and ECSP_1001

47. Hydrogenase (Demethylmenaquinone-8: 2 protons) (periplasm), EC 1.18.99.1
   2 H+ [cytosol] + H2 [cytosol] + 2-Demethylmenaquinone 8 [cytosol] -> 2 H+ [periplasm] + 2-Demethylmenaquinol 8 [cytosol]
   Genes: (ECSP_1140 and ECSP_1141 and ECSP_1142) or (ECSP_3973 and ECSP_3974 and ECSP_3975 and ECSP_3976)

48. Trimethylamine N-oxide reductase (demethylmenaquinol 8) (periplasm)
   H+ [periplasm] + Trimethylamine N-oxide [periplasm] + 2-Demethylmenaquinol 8 [cytosol] -> trimethylamine [periplasm] + H2O [periplasm] + 2-Demethylmenaquinone 8 [cytosol]
   Genes: ECSP_1165 and ECSP_1166

49. NADH dehydrogenase (demethylmenaquinone-8 & 3 protons) (periplasm), EC 1.6.5.3
   Nicotinamide adenine dinucleotide - reduced [cytosol] + 2-Demethylmenaquinone 8 [cytosol] + 4 H+ [cytosol] -> 3 H+ [periplasm] + 2-Demethylmenaquinol 8 [cytosol] + Nicotinamide adenine dinucleotide [cytosol]
   Genes: ECSP_3150 and ECSP_3151 and ECSP_3152 and ECSP_3153 and ECSP_3154 and ECSP_3155 and ECSP_3156 and ECSP_3157 and ECSP_3158 and ECSP_3159 and ECSP_3160 and ECSP_3161 and ECSP_3162

50. NADH dehydrogenase (demethylmenaquinone-8 & 0 protons)
   H+ + 2-Demethylmenaquinone 8 + Nicotinamide adenine dinucleotide - reduced -> Nicotinamide adenine dinucleotide + 2-Demethylmenaquinol 8  (cytosol)
   Genes: ECSP_1411

51. NADPH Quinone Reductase (2-Demethylmenaquinone-8)
   2-Demethylmenaquinone 8 + H+ + Nicotinamide adenine dinucleotide phosphate - reduced -> Nicotinamide adenine dinucleotide phosphate + 2-Demethylmenaquinol 8  (cytosol)
   Genes: ECSP_4001

Subsystem: Oxidative Phosphorylation